Glycine, serine, alanine, and threonine metabolism in Segatella copri DSM 18205
Subsystem of Prevotella copri CB7 DSM 18205 (maitevs/proyecto_redes), a genome-scale metabolic model of Segatella copri DSM 18205. It holds 4 reactions and 10 genes.
The model file names no subsystems; reactions are grouped by the subsystem or pathway that their identifiers have in BiGG, VMH, KEGG or MetaCyc, so a group may be only a fragment of its pathway.

1. Homoserine dehydrogenase (NADH)
   L-homoserine + NAD+ ⇌ L-Aspartate 4-semialdehyde + H+ + NADH  (cytosol)
   Genes: 537011_5_peg_1313 or 537011_5_peg_4808

2. 3-Phospho-D-glycerateNAD+ 2-oxidoreductase
   3-Phospho-D-glycerate + NAD+ ⇌ 3-phosphonatooxypyruvate(3-) + H+ + NADH  (cytosol)
   Genes: 537011_5_peg_1310 or 537011_5_peg_2062 or 537011_5_peg_4811 or 537011_5_peg_5066

3. Aspartate kinase, irreversible
   L-aspartate + ATP-energy → 4-Phospho-L-aspartate + ADP  (cytosol)
   Genes: 537011_5_peg_1313 or 537011_5_peg_2095 or 537011_5_peg_2893 or 537011_5_peg_4808

4. Threonine aldolase
   L-threonine → Acetaldehyde + Glycine  (cytosol)
   Genes: 537011_5_peg_1242 or 537011_5_peg_4346